Fatty acid oxidation in Homo sapiens (part 1 of 3)
Subsystem of blankName (saracardoso/Metabolic_Models), a genome-scale metabolic model of Homo sapiens. It holds 455 reactions and 65 genes.

1. Transport into the Mitochondria (Carnitine) (MAR00064)
   ocosatetraenoylcarnitine [cytosol] ⇌ ocosatetraenoylcarnitine [mitochondria]
   Genes: SLC25A20

2. Aldehyde Dehydrogenase (Pristanal, NAD) (MAR00067)
   H2O + NAD+ + 2(S)-pristanal → 2 H+ + NADH + pristanic acid  (cytosol)
   Genes: ALDH3A2
   Evidence: PMID 11591435, 8528251

3. Fatty-Acid- Coenzyme A Ligase (MAR00739), EC 6.2.1.3
   ATP + CoA + pristanic acid → AMP + PPi + Pristanoyl Coenzyme A  (cytosol)
   Genes: SLC27A2
   Evidence: PMID 11591435

4. Transport into the Mitochondria (Carnitine) (MAR00076)
   eicosanoylcarnitine [cytosol] ⇌ eicosanoylcarnitine [mitochondria]
   Genes: SLC25A20

5. C160 Transport into the Mitochondria (MAR00102)
   L-palmitoylcarnitine [cytosol] ⇌ L-palmitoylcarnitine [mitochondria]
   Genes: SLC25A20
   Evidence: PMID 14598172

6. C161 Transport into the Mitochondria (MAR00106), EC 2.3.1.21
   palmitoleoyl-carnitine [cytosol] ⇌ palmitoleoyl-carnitine [mitochondria]
   Genes: SLC25A20

7. C180 Transport into the Mitochondria (MAR00107)
   stearoylcarnitine [cytosol] ⇌ stearoylcarnitine [mitochondria]
   Genes: SLC25A20
   Evidence: PMID 14598172

8. Arachidonic Acid Transport into the Mitochondria (MAR00111)
   arachidonyl-carnitine [cytosol] ⇌ arachidonyl-carnitine [mitochondria]
   Genes: SLC25A20
   Evidence: PMID 14598172

9. C226 Transport into the Mitochondria (MAR00112)
   docosahexaenoylcarnitine [cytosol] → docosahexaenoylcarnitine [mitochondria]
   Evidence: PMID 14598172 Closed in the default model.

10. Transport into the Mitochondria (Carnitine) (MAR00128)
   (7Z,10Z,13Z,16Z,19Z)-docosapentaenoylcarnitine [cytosol] ⇌ (7Z,10Z,13Z,16Z,19Z)-docosapentaenoylcarnitine [mitochondria]
   Genes: SLC25A20

11. Transport into the Mitochondria (Carnitine) (MAR00143), EC 3.5.4.12
   (4Z,7Z,10Z,13Z,16Z)-docosapentaenoylcarnitine [cytosol] ⇌ (4Z,7Z,10Z,13Z,16Z)-docosapentaenoylcarnitine [mitochondria]
   Genes: SLC25A20

12. Transport into the Mitochondria (Carnitine) (MAR00252)
   eicosatrienoylcarnitine [cytosol] ⇌ eicosatrienoylcarnitine [mitochondria]
   Genes: SLC25A20

13. Transport of 2, 6 Dimethylheptanoyl Carnitine, Mitochondrial (MAR00286), EC 2.5.1.1
   2,6-dimethylheptanoyl-carnitine [cytosol] → 2,6-dimethylheptanoyl-carnitine [mitochondria] Closed in the default model.

14. 4, 8 Dimethylnonanoyl Carnitine Transport, Mitochondrial (MAR00315), EC 2.3.1.21
   4,8-dimethylnonanoylcarnitine [cytosol] → 4,8-dimethylnonanoylcarnitine [mitochondria]
   Evidence: PMID 9299016, 9819701 Closed in the default model.

15. Transport of 8Z,11Z,14Z,17Z-Eicosatetraenoylcarnitine, Mitochondrial (MAR00451)
   (8Z,11Z,14Z,17Z)-eicosatetraenoylcarnitine [cytosol] ⇌ (8Z,11Z,14Z,17Z)-eicosatetraenoylcarnitine [mitochondria]
   Genes: SLC25A20

16. Fatty-Acid- Coenzyme A Ligase (MAR00737), EC 6.2.1.3
   ATP + CoA + elaidate ⇌ (2E)-octadecenoyl-CoA + AMP + PPi  (cytosol)
   Genes: ACSL1
   Evidence: PMID 15292367

17. Carnitine O-Palmitoyltransferase (MAR00452), EC 2.3.1.21
   (2E)-octadecenoyl-CoA + L-carnitine ⇌ (9E)-octadecenoylcarnitine + CoA  (cytosol)
   Genes: CPT1A or CPT1C or CPT1B

18. Transport of (9E)-Octadecenoylcarnitine, Mitochondrial (MAR00465), EC 2.3.1.21
   (9E)-octadecenoylcarnitine [cytosol] ⇌ (9E)-octadecenoylcarnitine [mitochondria]
   Genes: SLC25A20

19. Carnitine Transferase (MAR00455), EC 2.6.1.1
   (9E)-octadecenoylcarnitine + CoA ⇌ (2E)-octadecenoyl-CoA + L-carnitine  (mitochondria)
   Genes: CPT2

20. Beta Oxidation Fatty Acid (MAR00778), EC 4.2.1.74
   (2E)-octadecenoyl-CoA + 5 CoA + 4 FAD + 5 H2O + 5 NAD+ → 5 acetyl-CoA + 4 FADH2 + 5 H+ + 5 NADH + octanoyl-CoA  (mitochondria)
   Genes: ACADM or ACADS

21. Acetyl Coenzyme A C-Acyltransferase (MAR03381), EC 2.3.1.16
   CoA + 3-Oxo-Cis-8-Tetradecenoyl Coenzyme A ⇌ acetyl-CoA + Cis-6-Dodecenoyl Coenzyme A  (mitochondria)
   Genes: HADHA or HADHB or ACAA2
   Evidence: PMID 10407780, 7775433

22. Acyl Coenzyme A Oxidase (MAR03997), EC 1.3.3.6
   O2 + Cis-6-Dodecenoyl Coenzyme A → H2O2 + trans,cis-lauro-2,6-dienoyl-CoA  (mitochondria)
   Genes: ACOX1
   Evidence: PMID 11356164, 7775433

23. Beta Oxidation of Med/Long Chain Fatty Acid (MAR01009), EC 1.3.99.3
   3 CoA + 3 FAD + 3 H2O + 3 NAD+ + octanoyl-CoA → 4 acetyl-CoA + 3 FADH2 + 3 H+ + 3 NADH  (mitochondria)
   Genes: ACADM or ACADS
   Evidence: PMID 2565344, 3035565

24. Trans-Oct-2-Enoyl Coenzyme A Reductase (MAR02148), EC 1.3.1.38
   NADP+ + octanoyl-CoA ⇌ (2E)-octenoyl-CoA + H+ + NADPH  (mitochondria)
   Genes: PECR or MECR
   Evidence: PMID 12654921

25. Acyl-CoA Oxidase (MAR02369), EC 1.3.3.6
   octanoyl-CoA + ubiquinone → (2E)-octenoyl-CoA + ubiquinol  (mitochondria)
   Genes: ACOX3 or ACOX1
   Evidence: PMID 17603022, 1774065, 3597357, 6240978, 7876265 Closed in the default model.

26. Fatty Acid Beta Oxidation (C8->C6), Mitochondrial (MAR06329)
   CoA + FAD + H2O + NAD+ + octanoyl-CoA → acetyl-CoA + FADH2 + H+ + hexanoyl-CoA + NADH  (mitochondria)
   Genes: ACADM and ECHS1 and HADH and ACAA2
   Evidence: PMID 20195903, 20490924, 17143551

27. Trans-Hex-2-Enoyl Coenzyme A Reductase (MAR02207), EC 1.3.1.38
   (2E)-hexenoyl-CoA + H+ + NADPH ⇌ hexanoyl-CoA + NADP+  (mitochondria)
   Genes: PECR or MECR
   Evidence: PMID 12654921

28. Acyl-CoA Oxidase (MAR02372), EC 1.3.3.6
   hexanoyl-CoA + ubiquinone → (2E)-hexenoyl-CoA + ubiquinol  (mitochondria)
   Genes: ACOX3 or ACOX1
   Evidence: PMID 17603022, 1774065, 3597357, 6240978, 7876265 Closed in the default model.

29. Fatty Acid Beta Oxidation (C6:1->C4:0), Mitochondrial (MAR06279)
   (2E)-hexenoyl-CoA + CoA + H2O + NAD+ → acetyl-CoA + butyryl-CoA + H+ + NADH  (mitochondria)
   Genes: ECHS1 and HADH and ACAA2
   Evidence: PMID 20195903, 20490924, 17143551

30. Fatty Acid Beta Oxidation (C4->C2), Mitochondrial (MAR05449)
   butyryl-CoA + CoA + FAD + H2O + NAD+ → 2 acetyl-CoA + FADH2 + H+ + NADH  (mitochondria)
   Genes: ACADS and ECHS1 and HADH and ACAA2
   Evidence: PMID 20195903, 20490924, 17143551

31. Fatty Acid Beta Oxidation (C6->C4), Mitochondrial (MAR06283)
   CoA + FAD + H2O + hexanoyl-CoA + NAD+ → acetyl-CoA + butyryl-CoA + FADH2 + H+ + NADH  (mitochondria)
   Genes: ACADM and ECHS1 and HADH and ACAA2
   Evidence: PMID 20195903, 20490924, 17143551

32. Acyl-Coenzyme A Hydrolase, Mitochondrial (MAR10374)
   H2O + hexanoyl-CoA → CoA + H+ + Hexanoate (N-C6:0)  (mitochondria) Closed in the default model.

33. C161 Transport into the Mitochondria (MAR00104), EC 2.3.1.21
   CoA + hexadecenoylcarnitine(9) ⇌ (2E)-hexadecenoyl-CoA + L-carnitine  (mitochondria)
   Genes: CPT2

34. Beta Oxidation Fatty Acid (MAR00764), EC 4.2.1.74
   (2E)-hexadecenoyl-CoA + 4 CoA + 3 FAD + 4 H2O + 4 NAD+ → 4 acetyl-CoA + 3 FADH2 + 4 H+ + 4 NADH + octanoyl-CoA  (mitochondria)
   Genes: ACADM or ACADS

35. Trans-Hexadec-2-Enoyl Coenzyme A Reductase (MAR02028), EC 1.3.1.38
   NADP+ + palmitoyl-CoA ⇌ (2E)-hexadecenoyl-CoA + H+ + NADPH  (mitochondria)
   Genes: PECR or MECR
   Evidence: PMID 12654921

36. Transport of Octadecenoyl Coenzyme A into Mitochondrial Matrix (MAR00109), EC 2.3.1.21
   CoA + octadecenoylcarnitine(5) ⇌ L-carnitine + oleoyl-CoA  (mitochondria)
   Genes: CPT2
   Evidence: PMID 1528846, 1988962

37. Carnitine Transferase (MAR01489)
   CoA + Alpha-Linolenyl Carnitine ⇌ L-carnitine + linolenoyl-CoA  (mitochondria)
   Genes: CPT2

38. Carnitine Transferase (MAR01736)
   CoA + (9Z,12Z,15Z,18Z,21Z)-tetracosapentaenoylcarnitine ⇌ L-carnitine + (9Z,12Z,15Z,18Z,21Z)-tetracosapentaenoyl-CoA  (mitochondria)
   Genes: CPT2

39. Carnitine Transferase (MAR01757)
   CoA + (6Z,9Z,12Z,15Z,18Z)-tetracosapentaenoylcarnitine ⇌ L-carnitine + (6Z,9Z,12Z,15Z,18Z)-tetracosapentaenoyl-CoA  (mitochondria)
   Genes: CPT2

40. Carnitine Transferase (MAR01773), EC 3.6.1.15
   CoA + (9Z,12Z,15Z,18Z)-tetracosatetraenoylcarnitine ⇌ L-carnitine + (9Z,12Z,15Z,18Z)-tetracosatetraenoyl-CoA  (mitochondria)
   Genes: CPT2

41. Active Transport (MAR02340)
   L-carnitine [mitochondria] + propanoyl-CoA [cytosol] → L-carnitine [cytosol] + propanoyl-CoA [mitochondria]
   Evidence: PMID 12133002, 4475632, 5810070 Closed in the default model.

42. Carnitine O-Palmitoyltransferase (MAR00103), EC 2.3.1.21
   L-carnitine + (2E)-hexadecenoyl-CoA → CoA + hexadecenoylcarnitine(9)  (cytosol)
   Genes: CPT1A or CPT1C or CPT1B Closed in the default model.

43. C161 Transport into the Mitochondria (MAR00105), EC 2.3.1.21
   hexadecenoylcarnitine(9) [cytosol] ⇌ hexadecenoylcarnitine(9) [mitochondria]
   Genes: SLC25A20

44. Transport of Octadecenoyl Coenzyme A into Mitochondrial Matrix (MAR00108), EC 2.3.1.21
   L-carnitine + oleoyl-CoA → CoA + octadecenoylcarnitine(5)  (cytosol)
   Genes: CPT1A or CPT1C or CPT1B
   Evidence: PMID 1988962 Closed in the default model.

45. C181 Transport into the Mitochondria (MAR00110), EC 2.3.1.21
   octadecenoylcarnitine(5) [cytosol] ⇌ octadecenoylcarnitine(5) [mitochondria]
   Genes: SLC25A20
   Evidence: PMID 14598172

46. Carnitine Octadecenoyl Transferase (MAR11310)
   CoA + octadecenoylcarnitine(5) → L-carnitine + oleoyl-CoA  (cytosol)
   Evidence: PMID 21749716 Closed in the default model.

47. Carnitine O-Palmitoyltransferase (MAR01488), EC 2.3.1.21
   L-carnitine + linolenoyl-CoA ⇌ CoA + Alpha-Linolenyl Carnitine  (cytosol)
   Genes: CPT1A or CPT1C or CPT1B

48. Transport into the Mitochondria (Carnitine) (MAR01491)
   Alpha-Linolenyl Carnitine [cytosol] ⇌ Alpha-Linolenyl Carnitine [mitochondria]
   Genes: SLC25A20

49. Production of Decanoylcarnitine (MAR04457)
   decanoyl-CoA + L-carnitine ⇌ CoA + Decanoyl Carnitine  (cytosol)
   Genes: CPT1A or CPT1C or CPT1B
   Evidence: PMID 18767270, 18075239

50. Transport of Decanoyl Carnitine into Extra Cellular Space (MAR04478)
   Decanoyl Carnitine [cytosol] → Decanoyl Carnitine [extracellular]
   Evidence: PMID 19720082 Closed in the default model.

51. Production of Sebacoylcarnitine (MAR04491)
   L-carnitine + Sebacoyl Coenzyme A → CoA + Sebacoyl Carnitine  (cytosol)
   Genes: CPT1A or CPT1C or CPT1B
   Evidence: PMID 20173117 Closed in the default model.

52. Transport of Sebacoyl Carnitine into Cytosol (MAR04479)
   Sebacoyl Carnitine [peroxisome] ⇌ Sebacoyl Carnitine [cytosol]
   Genes: SLC25A20
   Evidence: PMID 18264800

53. Transport of Sebacoyl Carnitine into Extra Cellular Space (MAR04502)
   Sebacoyl Carnitine [cytosol] → Sebacoyl Carnitine [extracellular]
   Evidence: PMID 6959231, 3119938 Closed in the default model.

54. Production of 3-Ohdecanoylcarnitinec (MAR04504)
   L-carnitine + (S)-hydroxydecanoyl-CoA ⇌ CoA + 3-Hydroxydecanoylcarnitine  (cytosol)
   Genes: CPT1A or CPT1C or CPT1B
   Evidence: PMID 10657396, 15794660

55. Transport of 3-Hydroxydecanoyl Carnitine into Extra Cellular Space (MAR04800)
   3-Hydroxydecanoylcarnitine [cytosol] → 3-Hydroxydecanoylcarnitine [extracellular]
   Evidence: PMID 19720082 Closed in the default model.

56. Production of Dodecanoylcarnitine (MAR04506)
   lauroyl-CoA + L-carnitine → CoA + Lauroyl Carnitine  (cytosol)
   Genes: CPT1A or CPT1C or CPT1B
   Evidence: PMID 12828998, 9498103, 3955080 Closed in the default model.

57. Transport of Lauroyl Carnitine into Extra Cellular Space (MAR04795)
   Lauroyl Carnitine [cytosol] → Lauroyl Carnitine [extracellular]
   Evidence: PMID 21463612, 12828998, 9498103, 20026021 Closed in the default model.

58. Production of 3-Ohdodecanoylcarnitinec (MAR04522)
   L-carnitine + (S)-3-hydroxydodecanoyl-CoA ⇌ CoA + 3-Hydroxydodecanoylcarnitine  (cytosol)
   Genes: CPT1A or CPT1C or CPT1B
   Evidence: PMID 10657396, 15794660

59. Transport of 3-Hydroxydodecanoyl Carnitine into Extra Cellular Space (MAR04794)
   3-Hydroxydodecanoylcarnitine [cytosol] → 3-Hydroxydodecanoylcarnitine [extracellular]
   Evidence: PMID 15535801 Closed in the default model.

60. Production of Myristoylcarnitine (MAR04562)
   L-carnitine + myristoyl-CoA → CoA + tetradecanoylcarnitine  (cytosol)
   Genes: CPT1A or CPT1C or CPT1B
   Evidence: PMID 19137688, 15653102, 12403251 Closed in the default model.

61. Production of 3-Hydroxytetradecenoyl Carnitine (MAR04571)
   L-carnitine + 3-Hydroxy Tetradecenoyl-7 Coenzyme A ⇌ CoA + 3-Hydroxy Tetradecenoyl-7-Carnitine  (cytosol)
   Genes: CPT1A or CPT1C or CPT1B
   Evidence: PMID 21281499

62. Excretion of 3-Hydroxy Tetradecenoyl-7-Carnitine (MAR04576)
   3-Hydroxy Tetradecenoyl-7-Carnitine [cytosol] → 3-Hydroxy Tetradecenoyl-7-Carnitine [extracellular]
   Evidence: PMID 21281499 Closed in the default model.

63. Production of Tetradecadienoylcarnitine (MAR04581)
   L-carnitine + Tetradecadienoyl Coenzyme A → CoA + Tetradecadienoyl Carnitine  (cytosol)
   Genes: CPT1A or CPT1C or CPT1B
   Evidence: PMID 11433098 Closed in the default model.

64. Transport of Tetradecadienoyl Carnitine into Extra Cellular Space (MAR06856)
   Tetradecadienoyl Carnitine [cytosol] → Tetradecadienoyl Carnitine [extracellular]
   Evidence: PMID 19720082 Closed in the default model.

65. Production of 3-Hydroxytetradeca Dienoyl Carnitine (MAR04598)
   L-carnitine + 3-Hydroxy Trans5,8Tetradecadienoyl Coenzyme A ⇌ CoA + 3-Hydroxy Trans5,8Tetradecadienoyl Carnitine  (cytosol)
   Genes: CPT1A or CPT1C or CPT1B
   Evidence: PMID 21281499

66. Excretion of 3-Hydroxy Trans5,8Tetradecadienoyl Carnitine (MAR04609)
   3-Hydroxy Trans5,8Tetradecadienoyl Carnitine [cytosol] → 3-Hydroxy Trans5,8Tetradecadienoyl Carnitine [extracellular]
   Evidence: PMID 21281499 Closed in the default model.

67. Production of 3-Hydroxytetradecanoylcarnitine (MAR04610)
   L-carnitine + (S)-3-hydroxytetradecanoyl-CoA ⇌ CoA + 3-Hydroxy-Tetradecanoyl Carnitine  (cytosol)
   Genes: CPT1A or CPT1C or CPT1B
   Evidence: PMID 15896654

68. Transport of 3-Hydroxy-Tetradecanoyl Carnitine into Extra Cellular Space (MAR06590)
   3-Hydroxy-Tetradecanoyl Carnitine [cytosol] → 3-Hydroxy-Tetradecanoyl Carnitine [extracellular]
   Evidence: PMID 20583174 Closed in the default model.

69. Production of 3-Hydroxyhexadecenoylcarnitine (MAR04613)
   L-carnitine + 3-Hydroxyhexadecenoyl Coenzyme A ⇌ CoA + 3-Hydroxyhexadecenoylcarnitine  (cytosol)
   Genes: CPT1A or CPT1C or CPT1B
   Evidence: PMID 15794660

70. Transport of 3-Hydroxyhexadecenoyl Carnitine into Extra Cellular Space (MAR06494)
   3-Hydroxyhexadecenoylcarnitine [cytosol] → 3-Hydroxyhexadecenoylcarnitine [extracellular]
   Evidence: PMID 19720082 Closed in the default model.

71. Production of 3-Hydroxy Hexadecadienoyl Carnitine (MAR04620)
   L-carnitine + 3-Hydroxy Trans7,10-Hexadecadienoyl Coenzyme A ⇌ CoA + 3-Hydroxy Trans7,10-Hexadecadienoyl Carnitine  (cytosol)
   Genes: CPT1A or CPT1C or CPT1B
   Evidence: PMID 21281499

72. Excretion of 3-Hydroxy Trans7,10-Hexadecadienoyl Carnitine (MAR04622)
   3-Hydroxy Trans7,10-Hexadecadienoyl Carnitine [cytosol] → 3-Hydroxy Trans7,10-Hexadecadienoyl Carnitine [extracellular]
   Evidence: PMID 21281499 Closed in the default model.

73. Production of Hexadecanedioylcarnitine (MAR04624)
   L-carnitine + Hexadecanedioyl Coenzyme A ⇌ CoA + Hexadecanedioic Acid Mono-L-Carnitine Ester  (cytosol)
   Genes: CPT1A or CPT1C or CPT1B
   Evidence: PMID 20173117

74. Transport of Hexadecanedioic Acid Mono-L-Carnitine Ester into Extra Cellular Space (MAR04626)
   Hexadecanedioic Acid Mono-L-Carnitine Ester [cytosol] → Hexadecanedioic Acid Mono-L-Carnitine Ester [extracellular]
   Evidence: PMID 2064600 Closed in the default model.

75. Production of 3-Hydroxyhexadecanoylcarnitinec (MAR04634)
   L-carnitine + 3-Hydroxyhexadecanoyl Coenzyme A ⇌ CoA + 3-Hydroxyhexadecanoylcarnitine  (cytosol)
   Genes: CPT1A or CPT1C or CPT1B
   Evidence: PMID 15794660

76. Transport of 3-Hydroxyhexadecanoyl Carnitine into Extra Cellular Space (MAR06497)
   3-Hydroxyhexadecanoylcarnitine [cytosol] → 3-Hydroxyhexadecanoylcarnitine [extracellular]
   Evidence: PMID 19720082 Closed in the default model.

77. Production of 3-Hydroxyoctadecadienoylcarnitine (MAR04638)
   L-carnitine + 3-Hydroxyoctadecadienoyl Coenzyme A ⇌ CoA + 3-Hydroxyoctadecadienoylcarnitine  (cytosol)
   Genes: CPT1A or CPT1C or CPT1B
   Evidence: PMID 15794660

78. Transport of 3-Hydroxyoctadecadienoyl Carnitine into Extra Cellular Space (MAR06541)
   3-Hydroxyoctadecadienoylcarnitine [cytosol] → 3-Hydroxyoctadecadienoylcarnitine [extracellular] Closed in the default model.

79. Production of 3-Hydroxyoctadecanoylcarnitine (MAR04639)
   L-carnitine + (S)-3-Hydroxyoctadecanoyl Coenzyme A ⇌ CoA + 3-Hydroxyoctadecanoyl Carnitine  (cytosol)
   Genes: CPT1A or CPT1C or CPT1B
   Evidence: PMID 7977144

80. Transport of 3-Hydroxyoctadecanoyl Carnitine into Extra Cellular Space (MAR06582)
   3-Hydroxyoctadecanoyl Carnitine [cytosol] → 3-Hydroxyoctadecanoyl Carnitine [extracellular]
   Evidence: PMID 19720082 Closed in the default model.

81. Production of 3-Hydroxybytyryl Carnitinec (MAR04671)
   L-carnitine + (R)-3-hydroxybutanoyl-CoA ⇌ CoA + 3-Hydroxy Butyryl Carnitine  (cytosol)
   Genes: CPT1A or CPT1C or CPT1B
   Evidence: PMID 17442642

82. Transport of 3-Hydroxy Butyryl Carnitine into Extra Cellular Space (MAR04455)
   3-Hydroxy Butyryl Carnitine [cytosol] → 3-Hydroxy Butyryl Carnitine [extracellular]
   Evidence: PMID 20157782, 17347912, 11489939 Closed in the default model.

83. Production of Isovalerylcarnitine (MAR04707)
   L-carnitine + isovaleryl-CoA ⇌ CoA + Isovaleryl Carnitine  (cytosol)
   Genes: CPT1A or CPT1C or CPT1B
   Evidence: PMID 20807522, 20591710

84. Transport of Isovaleryl Carnitine into the Extra Cellular Space (MAR06594)
   Isovaleryl Carnitine [cytosol] → Isovaleryl Carnitine [extracellular]
   Evidence: PMID 19720082 Closed in the default model.

85. Production of Tiglylcarnitine (MAR04711)
   L-carnitine + tiglyl-CoA ⇌ CoA + Tiglyl Carnitine  (cytosol)
   Genes: CPT1A or CPT1C or CPT1B
   Evidence: PMID 8930414, 14518824

86. Transport of Tiglyl Carnitine into the Extra Cellular Fluid (MAR06858)
   Tiglyl Carnitine [cytosol] → Tiglyl Carnitine [extracellular]
   Evidence: PMID 20157782 Closed in the default model.

87. Production of Hexanoylcarnitine (MAR04719)
   hexanoyl-CoA + L-carnitine → CoA + Hexanoyl Carnitine  (cytosol)
   Genes: CPT1A or CPT1C or CPT1B
   Evidence: PMID 8214594, 8496747, 8491807 Closed in the default model.

88. Transport of Hexanoyl Carnitine into the Extra Cellular Fluid (MAR04724)
   Hexanoyl Carnitine [cytosol] → Hexanoyl Carnitine [extracellular]
   Evidence: PMID 19720082 Closed in the default model.

89. Production of Adipoylcarnitine (MAR04745)
   L-carnitine + Adipoyl Coenzyme A → CoA + Adipoyl Carnitine  (cytosol)
   Genes: CPT1A or CPT1C or CPT1B Closed in the default model.

90. Transport of Adipoyl Carnitine into Cytosol (MAR04728)
   Adipoyl Carnitine [peroxisome] ⇌ Adipoyl Carnitine [cytosol]
   Genes: SLC25A20
   Evidence: PMID 18264800

91. Transport of Adipoyl Carnitine into the Extra Cellular Fluid (MAR04747)
   Adipoyl Carnitine [cytosol] → Adipoyl Carnitine [extracellular]
   Evidence: PMID 19720082 Closed in the default model.

92. Production of Suberylcarnitine (MAR04759)
   L-carnitine + Suberyl Coenzyme A → CoA + Suberyl Carnitine  (cytosol)
   Genes: CPT1A or CPT1C or CPT1B Closed in the default model.

93. Transport of Suberyl Carnitine into the Extra Cellular Space (MAR04761)
   Suberyl Carnitine [cytosol] → Suberyl Carnitine [extracellular]
   Evidence: PMID 6959231 Closed in the default model.

94. Transport of Suberyl Carnitine into Cytosol (MAR06825)
   Suberyl Carnitine [peroxisome] ⇌ Suberyl Carnitine [cytosol]
   Genes: SLC25A20
   Evidence: PMID 18264800

95. Formation of Dodecanedioyl Carnitine (MAR05104)
   L-carnitine + Dodecanedioyl Coenzyme A → CoA + Dodecanedioyl Carnitine  (cytosol)
   Genes: CPT1A or CPT1C or CPT1B
   Evidence: PMID 16146704 Closed in the default model.

96. Excretion of Dodecanedioyl Carnitine (MAR04517)
   Dodecanedioyl Carnitine [cytosol] → Dodecanedioyl Carnitine [extracellular]
   Evidence: PMID 16146704 Closed in the default model.

97. Transport of Dodecanedioyl Carnitine into Cytosol (MAR05103)
   Dodecanedioyl Carnitine [peroxisome] ⇌ Dodecanedioyl Carnitine [cytosol]
   Genes: SLC25A20
   Evidence: PMID 18264800

98. Malonylcoa->Malonylcarnitine (MAR05434)
   L-carnitine + malonyl-CoA ⇌ CoA + Malonyl Carnitine  (cytosol)
   Genes: CPT1A or CPT1C or CPT1B
   Evidence: PMID 12651823, 18192268

99. Transport of Malonyl Carnitine into Extra Cellular Space (MAR04653)
   Malonyl Carnitine [cytosol] → Malonyl Carnitine [extracellular]
   Evidence: PMID 19720082 Closed in the default model.

100. Succ->C4Dcc (MAR05456)
   L-carnitine + succinyl-CoA ⇌ CoA + Succinyl Carnitine  (cytosol)
   Genes: CPT1A or CPT1C or CPT1B
   Evidence: PMID 15060085

101. Transport of Succinyl Carnitine into Cytosol (MAR04661)
   Succinyl Carnitine [peroxisome] ⇌ Succinyl Carnitine [cytosol]
   Genes: SLC25A20
   Evidence: PMID 18264800

102. Transport of Succinyl Carnitine into the Extra Cellular Space (MAR04669)
   Succinyl Carnitine [cytosol] → Succinyl Carnitine [extracellular]
   Evidence: PMID 9266369 Closed in the default model.

103. Production of Glutaryl Carnitine (MAR05991)
   H+ + L-carnitine + glutaryl-CoA ⇌ CoA + Glutaryl Carnitine  (cytosol)
   Genes: CPT1A or CPT1C or CPT1B
   Evidence: PMID 16602100

104. Transport of Glutaryl Carnitine into the Extra Cellular Fluid (MAR04713)
   Glutaryl Carnitine [cytosol] → Glutaryl Carnitine [extracellular]
   Evidence: PMID 19720082 Closed in the default model.

105. (3-Hydroxyisovalerylcoa->3-Hydroxyisovalerylcarnitine) (MAR06278)
   L-carnitine + 3-Hydroxyisovaleryl Coenzyme A ⇌ CoA + 3-Hydroxy-Isovaleryl Carnitine  (cytosol)
   Genes: CPT1A or CPT1C or CPT1B
   Evidence: PMID 8582058

106. Transport of 3-Hydroxy-Isovaleryl Carnitine into Extra Cellular Space (MAR06504)
   3-Hydroxy-Isovaleryl Carnitine [cytosol] → 3-Hydroxy-Isovaleryl Carnitine [extracellular]
   Evidence: PMID 19720082 Closed in the default model.

107. Transport of 11-Octadecenoyl Carnitine into the Mitochondrial Matrix (MAR06598)
   L-carnitine + 11-Octadecenoyl Coenzyme A ⇌ CoA + 11-Octadecenoyl Carnitine  (cytosol)
   Genes: CPT1A or CPT1C or CPT1B

108. Transport of 11-Octadecenoyl Carnitine into the Mitochondrial Matrix (MAR06599)
   11-Octadecenoyl Carnitine [cytosol] ⇌ 11-Octadecenoyl Carnitine [mitochondria]
   Genes: SLC25A20

109. Transport of 11-Octadecenoyl Carnitine into the Mitochondrial Matrix (MAR06600)
   CoA + 11-Octadecenoyl Carnitine ⇌ L-carnitine + 11-Octadecenoyl Coenzyme A  (mitochondria)
   Genes: CPT2

110. Beta Oxidation Fatty Acid (MAR00780), EC 4.2.1.74
   5 CoA + 4 FAD + 5 H2O + 5 NAD+ + 11-Octadecenoyl Coenzyme A → 5 acetyl-CoA + 4 FADH2 + 5 H+ + 5 NADH + octanoyl-CoA  (mitochondria)
   Genes: ACADM or ACADS

111. Fatty Acid Beta Oxidation (C18:1->C16:1), Mitochondrial (MAR05345)
   CoA + FAD + H2O + NAD+ + 11-Octadecenoyl Coenzyme A → acetyl-CoA + FADH2 + H+ + NADH + palmitoleoyl-CoA  (mitochondria)
   Genes: ACADVL and HADHA and HADHB
   Evidence: PMID 20195903, 20490924, 17143551 Closed in the default model.

112. Beta Oxidation Fatty Acid (MAR00772), EC 4.2.1.74
   4 CoA + 3 FAD + 4 H2O + 4 NAD+ + palmitoleoyl-CoA → 4 acetyl-CoA + 3 FADH2 + 4 H+ + 4 NADH + octanoyl-CoA  (mitochondria)
   Genes: ACADM or ACADS

113. Fatty Acid Beta Oxidation (C16:1->C14:1), Mitochondrial (MAR05188)
   CoA + FAD + H2O + NAD+ + palmitoleoyl-CoA → acetyl-CoA + FADH2 + H+ + NADH + 7-Tetradecenoyl Coenzyme A  (mitochondria)
   Genes: ACADVL and HADHA and HADHB
   Evidence: PMID 20195903, 20490924, 17143551

114. Fatty Acid Beta Oxidation (C14:1->C12:1), Mitochondrial (MAR05111)
   CoA + FAD + H2O + NAD+ + 7-Tetradecenoyl Coenzyme A → acetyl-CoA + FADH2 + H+ + NADH + 5-Dodecenoyl Coenzyme A  (mitochondria)
   Genes: ACADVL and HADHA and HADHB
   Evidence: PMID 20195903, 20490924, 17143551

115. Fatty Acid Beta Oxidation (C12:1->C10:1), Mitochondrial (MAR05044)
   CoA + FAD + H2O + NAD+ + 5-Dodecenoyl Coenzyme A → acetyl-CoA + FADH2 + H+ + NADH + trans-3-decenoyl-CoA  (mitochondria)
   Genes: ACADM and ECHS1 and HADH and ACAA2
   Evidence: PMID 20195903, 20490924, 17143551

116. Fatty Acid Beta Oxidation (C14:1->C14:1Oh), Mitochondrial (MAR05120)
   FAD + H2O + 7-Tetradecenoyl Coenzyme A → FADH2 + 3-Hydroxy Tetradecenoyl-7 Coenzyme A  (mitochondria)
   Genes: ACADVL and HADHA
   Evidence: PMID 21281499

117. Transport of 3-Hydroxytetradecenoyl Coenzyme A from Mitochondria into Cytosol (MAR04566)
   3-Hydroxy Tetradecenoyl-7 Coenzyme A [mitochondria] ⇌ 3-Hydroxy Tetradecenoyl-7 Coenzyme A [cytosol]
   Genes: DBI
   Evidence: PMID 20511713, 11859412, 16908521, 8001684

118. Production of 3-Hydroxyhexadecenoylcoa (MAR05190)
   FAD + H2O + palmitoleoyl-CoA → FADH2 + 3-Hydroxyhexadecenoyl Coenzyme A  (mitochondria)
   Genes: ACADVL and HADHA
   Evidence: PMID 9510849, 10657369

119. Transport of 3-Hydroxyhexadecenoylcoa from Mitochondria into the Cytosol (MAR06493)
   3-Hydroxyhexadecenoyl Coenzyme A [mitochondria] ⇌ 3-Hydroxyhexadecenoyl Coenzyme A [cytosol]
   Genes: DBI
   Evidence: PMID 20511713, 11859412, 16908521, 8001684

120. Beta Oxidation of Fatty Acid (MAR00789), EC 4.2.1.74
   5 CoA + 2 FAD + 5 H2O + linolenoyl-CoA + 5 NAD+ → 5 acetyl-CoA + 2 FADH2 + 5 H+ + 5 NADH + octanoyl-CoA  (mitochondria)
   Genes: ACADM or ACADS

121. Fatty Acid Beta Oxidation (C18:3->C16:3), Mitochondrial (MAR05359)
   CoA + FAD + H2O + linolenoyl-CoA + NAD+ → acetyl-CoA + FADH2 + H+ + NADH + 7,10,13-Hexadecatrienoyl Coenzyme A  (mitochondria)
   Genes: ACADVL and HADHA and HADHB
   Evidence: PMID 20195903, 20490924, 17143551 Closed in the default model.

122. Fatty Acid Beta Oxidation (C16:3->C14:3), Mitochondrial (MAR05194)
   CoA + FAD + H2O + NAD+ + 7,10,13-Hexadecatrienoyl Coenzyme A → acetyl-CoA + FADH2 + H+ + NADH + 5,8,11-Tetradecatrienoyl Coenzyme A  (mitochondria)
   Genes: ACADVL and HADHA and HADHB
   Evidence: PMID 20195903, 20490924, 17143551 Closed in the default model.

123. Fatty Acid Beta Oxidation (C14:3->C12:3), Mitochondrial (MAR05177)
   CoA + FAD + H2O + NAD+ + 5,8,11-Tetradecatrienoyl Coenzyme A → acetyl-CoA + FADH2 + H+ + NADH + 3,6,9-Dodecatrienoyl Coenzyme A  (mitochondria)
   Genes: ACADVL and HADHA and HADHB
   Evidence: PMID 20195903, 20490924, 17143551

124. Isomerization (C12:3), Mitochondrial (MAR05090)
   3,6,9-Dodecatrienoyl Coenzyme A → 2,6,9-Dodecatrienoyl Coenzyme A  (mitochondria)
   Genes: ECI1
   Evidence: PMID 15351645

125. Fatty Acid Beta Oxidation (C12:3->C10:2), Mitochondrial (MAR05083)
   CoA + H2O + NAD+ + 2,6,9-Dodecatrienoyl Coenzyme A → acetyl-CoA + H+ + NADH + 4,7-Decadienoyl Coenzyme A  (mitochondria)
   Genes: ECHS1 and HADH and ACAA2
   Evidence: PMID 20195903, 20490924, 17143551

126. Fatty Acid Beta Oxidation (C10:2->C10:3), Mitochondrial (MAR04978)
   FAD + 4,7-Decadienoyl Coenzyme A → FADH2 + 2,4,7-Decatrienoyl Coenzyme A  (mitochondria)
   Genes: ACADM
   Evidence: PMID 15337167

127. Fatty Acid Beta Oxidation (C10:3->C10:2), Mitochondrial (MAR05001)
   H+ + NADPH + 2,4,7-Decatrienoyl Coenzyme A → NADP+ + 3,7-Decadienoyl Coenzyme A  (mitochondria)
   Genes: DECR1
   Evidence: PMID 7818482

128. Isomerization (C10:2), Mitochondrial (MAR04988)
   3,7-Decadienoyl Coenzyme A → 2,7-Decadienoyl Coenzyme A  (mitochondria)
   Genes: ECI1
   Evidence: PMID 15351645

129. Fatty Acid Beta Oxidation (C10:2->C8:1), Mitochondrial (MAR04984)
   CoA + H2O + NAD+ + 2,7-Decadienoyl Coenzyme A → acetyl-CoA + H+ + NADH + 5-Octenoyl Coenzyme A  (mitochondria)
   Genes: ECHS1 and HADH and ACAA2
   Evidence: PMID 20195903, 20490924, 17143551

130. Fatty Acid Beta Oxidation (C8:1->C6:1), Mitochondrial (MAR06320)
   CoA + FAD + H2O + NAD+ + 5-Octenoyl Coenzyme A → acetyl-CoA + FADH2 + H+ + NADH + 3-Hexenoyl Coenzyme A  (mitochondria)
   Genes: ACADM and ECHS1 and HADH and ACAA2
   Evidence: PMID 20195903, 20490924, 17143551

131. Isomerization (C6:1), Mitochondrial (MAR06281)
   3-Hexenoyl Coenzyme A → (2E)-hexenoyl-CoA  (mitochondria)
   Genes: ECI1
   Evidence: PMID 15351645

132. Hydrolysis of 7, 10, 13-Hexadecatrienoylcoa to 7, 10, 13-Hexadecatrienoic Acid (MAR11740), EC 3.1.2.2
   H2O + 7,10,13-Hexadecatrienoyl Coenzyme A → CoA + H+ + (Z,Z,Z)-7,10,13-Hexadecatrienoic Acid  (mitochondria)
   Genes: ACOT7 or ACOT8 or ACOT13 or ACOT2
   Evidence: PMID 11755680 Closed in the default model.

133. Beta Oxidation Fatty Acid (MAR00784), EC 4.2.1.74
   5 CoA + 4 FAD + 5 H2O + 5 NAD+ + oleoyl-CoA → 5 acetyl-CoA + 4 FADH2 + 5 H+ + 5 NADH + octanoyl-CoA  (mitochondria)
   Genes: ACADM or ACADS

134. Fatty-Acid- Coenzyme A Ligase (MAR00740), EC 6.2.1.3
   ATP + CoA + Phytanate ⇌ AMP + phytanoyl-CoA + PPi  (cytosol)
   Genes: SLC27A2

135. Fatty-Acid- Coenzyme A Ligase (Butanoate), Mitochondrial (MAR00742), EC 6.2.1.2
   ATP + CoA + butyrate → AMP + butyryl-CoA + PPi  (mitochondria)
   Genes: ACSM1
   Evidence: PMID 11470804, 3297476 Closed in the default model.

136. Beta Oxidation of Long Chain Fatty Acid (Odd Chain) (MAR00774), EC 1.3.99.3
   7 CoA + 7 FAD + 7 H2O + heptadecanoyl-CoA + 7 NAD+ → 7 acetyl-CoA + 7 FADH2 + 7 H+ + 7 NADH + propanoyl-CoA  (mitochondria)
   Genes: ACADM
   Evidence: PMID 2565344

137. Beta Oxidation of Fatty Acid (MAR00785), EC 4.2.1.74
   5 CoA + 3 FAD + 5 H2O + linoleoyl-CoA + 5 NAD+ → 5 acetyl-CoA + 3 FADH2 + 5 H+ + 5 NADH + octanoyl-CoA  (mitochondria)
   Genes: ACADM or ACADS

138. Beta Oxidation of Fatty Acid (MAR00788), EC 4.2.1.74
   (6Z,9Z)-octadecadienoyl-CoA + 5 CoA + 3 FAD + 5 H2O + 5 NAD+ → 5 acetyl-CoA + 3 FADH2 + 5 H+ + 5 NADH + octanoyl-CoA  (mitochondria)
   Genes: ACADM or ACADS

139. Beta Oxidation of Long Chain Fatty Acid (MAR00869), EC 4.2.1.74
   CoA + eicosanoyl-CoA + FAD + H2O + NAD+ → acetyl-CoA + FADH2 + H+ + NADH + stearoyl-CoA  (mitochondria)
   Genes: ACADM or ACADS

140. Beta Oxidation of Long Chain Fatty Acid (MAR00776), EC 1.3.99.3
   CoA + FAD + H2O + NAD+ + stearoyl-CoA → acetyl-CoA + FADH2 + H+ + NADH + palmitoyl-CoA  (mitochondria)
   Genes: ACADM or ACADS
   Evidence: PMID 2565344, 3035565

141. Beta Oxidation of Long Chain Fatty Acid (MAR00756), EC 1.3.99.3
   7 CoA + 7 FAD + 7 H2O + 7 NAD+ + palmitoyl-CoA → 8 acetyl-CoA + 7 FADH2 + 7 H+ + 7 NADH  (mitochondria)
   Genes: ACADM or ACADS
   Evidence: PMID 2565344, 3035565

142. Beta Oxidation of Long Chain Fatty Acid (MAR00757), EC 4.2.1.74
   4 CoA + 4 FAD + 4 H2O + 4 NAD+ + palmitoyl-CoA → 4 acetyl-CoA + 4 FADH2 + 4 H+ + 4 NADH + octanoyl-CoA  (mitochondria)
   Genes: ACADM or ACADS

143. Palmitoyl Coenzyme A:Oxygen 2-Oxidoreductase (MAR02035), EC 1.3.99.3
   palmitoyl-CoA + ubiquinone → (2E)-hexadecenoyl-CoA + ubiquinol  (mitochondria)
   Genes: ACADVL or ACOX3 or ACADL or ACADM or ACOX1
   Evidence: PMID 17603022, 1774065, 3597357, 6240978, 7876265 Closed in the default model.

144. Fatty Acid Beta Oxidation (C16->C14), Mitochondrial (MAR05325)
   CoA + FAD + H2O + NAD+ + palmitoyl-CoA → acetyl-CoA + FADH2 + H+ + myristoyl-CoA + NADH  (mitochondria)
   Genes: ACADVL and HADHA and HADHB
   Evidence: PMID 20195903, 20490924, 17143551 Closed in the default model.

145. Beta Oxidation of Long Chain Fatty Acid (MAR00752), EC 1.3.99.3
   6 CoA + 6 FAD + 6 H2O + myristoyl-CoA + 6 NAD+ → 7 acetyl-CoA + 6 FADH2 + 6 H+ + 6 NADH  (mitochondria)
   Genes: ACADM or ACADS
   Evidence: PMID 2565344

146. Trans-Tetradec-2-Enoyl Coenzyme A Reductase (MAR02183), EC 1.3.1.38
   myristoyl-CoA + NADP+ ⇌ (2E)-tetradecenoyl-CoA + H+ + NADPH  (mitochondria)
   Genes: PECR or MECR
   Evidence: PMID 12654921

147. Acyl-CoA Oxidase (MAR02370), EC 1.3.3.6
   myristoyl-CoA + ubiquinone → (2E)-tetradecenoyl-CoA + ubiquinol  (mitochondria)
   Genes: ACOX3 or ACOX1
   Evidence: PMID 17603022, 1774065, 3597357, 6240978, 7876265 Closed in the default model.

148. Fatty Acid Beta Oxidation (C14->C12), Mitochondrial (MAR05179)
   CoA + FAD + H2O + myristoyl-CoA + NAD+ → acetyl-CoA + FADH2 + H+ + lauroyl-CoA + NADH  (mitochondria)
   Genes: ACADVL and HADHA and HADHB
   Evidence: PMID 20195903, 20490924, 17143551 Closed in the default model.

149. Trans-Dodec-2-Enoyl Coenzyme A Reductase (MAR02149), EC 1.3.1.38
   lauroyl-CoA + NADP+ ⇌ (2E)-dodecenoyl-CoA + H+ + NADPH  (mitochondria)
   Genes: PECR or MECR
   Evidence: PMID 12654921

150. Acyl-CoA Oxidase (MAR02367), EC 1.3.3.6
   lauroyl-CoA + ubiquinone → (2E)-dodecenoyl-CoA + ubiquinol  (mitochondria)
   Genes: ACOX3 or ACOX1
   Evidence: PMID 17603022, 1774065, 3597357, 6240978, 7876265 Closed in the default model.

151. Fatty Acid Beta Oxidation (C12->C10), Mitochondrial (MAR05095)
   CoA + FAD + H2O + lauroyl-CoA + NAD+ → acetyl-CoA + decanoyl-CoA + FADH2 + H+ + NADH  (mitochondria)
   Genes: ACADM and ECHS1 and HADH and ACAA2
   Evidence: PMID 20195903, 20490924, 17143551

152. Trans-Dec-2-Enoyl Coenzyme A Reductase (MAR02187), EC 1.3.1.38
   decanoyl-CoA + NADP+ ⇌ (2E)-decenoyl-CoA + H+ + NADPH  (mitochondria)
   Genes: PECR or MECR
   Evidence: PMID 12654921

153. Fatty Acid Beta Oxidation (C10:1->C8), Mitochondrial (MAR04967)
   (2E)-decenoyl-CoA + CoA + H2O + NAD+ → acetyl-CoA + H+ + NADH + octanoyl-CoA  (mitochondria)
   Genes: ECHS1 and HADH and ACAA2
   Evidence: PMID 20195903, 20490924, 17143551

154. Acyl-CoA Oxidase (MAR02373), EC 1.3.3.6
   decanoyl-CoA + ubiquinone → (2E)-decenoyl-CoA + ubiquinol  (mitochondria)
   Genes: ACOX3 or ACOX1
   Evidence: PMID 17603022, 1774065, 3597357, 6240978, 7876265 Closed in the default model.

155. Fatty Acid Beta Oxidation (C10->Ohc10), Mitochondrial (MAR05019)
   decanoyl-CoA + FAD + H2O → (S)-hydroxydecanoyl-CoA + FADH2  (mitochondria)
   Genes: ACADM and ECHS1
   Evidence: PMID 1730577, 1912723, 7318031

156. Transport of (S)-3-Hydroxydecanoyl Coenzyme A from Mitochondria into the Cytosol (MAR06487)
   (S)-hydroxydecanoyl-CoA [mitochondria] ⇌ (S)-hydroxydecanoyl-CoA [cytosol]
   Genes: DBI
   Evidence: PMID 20511713, 11859412, 16908521, 8001684

157. Fatty Acid Beta Oxidation (C10->C8), Mitochondrial (MAR05024)
   CoA + decanoyl-CoA + FAD + H2O + NAD+ → acetyl-CoA + FADH2 + H+ + NADH + octanoyl-CoA  (mitochondria)
   Genes: ACADM and ECHS1 and HADH and ACAA2
   Evidence: PMID 20195903, 20490924, 17143551

158. Fatty Acid Beta Oxidation (C12->Ohc12), Mitochondrial (MAR05098)
   FAD + H2O + lauroyl-CoA → (S)-3-hydroxydodecanoyl-CoA + FADH2  (mitochondria)
   Genes: ACADM and ECHS1
   Evidence: PMID 1730577

159. Transport of (S)-3-Hydroxydodecanoyl Coenzyme A from Mitochondria into the Cytosol (MAR06489)
   (S)-3-hydroxydodecanoyl-CoA [mitochondria] ⇌ (S)-3-hydroxydodecanoyl-CoA [cytosol]
   Genes: DBI
   Evidence: PMID 20511713, 11859412, 16908521, 8001684

160. Fatty Acid Beta Oxidation (C14->C14Oh), Mitochondrial (MAR05181)
   FAD + H2O + myristoyl-CoA → (S)-3-hydroxytetradecanoyl-CoA + FADH2  (mitochondria)
   Genes: ACADVL and HADHA
   Evidence: PMID 11427448

161. Transport of (S)-3-Hydroxytetradecanoyl Coenzyme A from Mitochondria into the Cytosol (MAR06586)
   (S)-3-hydroxytetradecanoyl-CoA [mitochondria] ⇌ (S)-3-hydroxytetradecanoyl-CoA [cytosol]
   Genes: DBI
   Evidence: PMID 20511713, 11859412, 16908521, 8001684

162. Fatty Acid Beta Oxidation (C16->C16Oh), Mitochondrial (MAR05329)
   FAD + H2O + palmitoyl-CoA → FADH2 + 3-Hydroxyhexadecanoyl Coenzyme A  (mitochondria)
   Genes: ACADVL and HADHA
   Evidence: PMID 9510849, 10657369

163. Transport of 3-Hydroxyhexadecanoylcoa from Mitochondria into the Cytosol (MAR06491)
   3-Hydroxyhexadecanoyl Coenzyme A [mitochondria] ⇌ 3-Hydroxyhexadecanoyl Coenzyme A [cytosol]
   Genes: DBI
   Evidence: PMID 20511713, 11859412, 16908521, 8001684

164. Fatty Acid Beta Oxidation (C18->C18Oh), Mitochondrial (MAR05371)
   FAD + H2O + stearoyl-CoA → FADH2 + (S)-3-Hydroxyoctadecanoyl Coenzyme A  (mitochondria)
   Genes: ACADVL and HADHA
   Evidence: PMID 11751554

165. Transport of (S)-3-Hydroxyoctadecanoyl Coenzyme A from Mitochondria into the Cytosol (MAR06528)
   (S)-3-Hydroxyoctadecanoyl Coenzyme A [mitochondria] ⇌ (S)-3-Hydroxyoctadecanoyl Coenzyme A [cytosol]
   Genes: DBI
   Evidence: PMID 20511713, 11859412, 16908521, 8001684